One subsystem of 1218173.9 (emmamglass/ProbioticsAndWomensHealth), a genome-scale metabolic model of Alkalihalobacillus alcalophilus ATCC 27647 = CGMCC 1.3604: 10 reactions and 11 genes.
The model file names no subsystems; reactions are grouped by the subsystem or pathway that their identifiers have in BiGG, VMH, KEGG or MetaCyc, so a group may be only a fragment of its pathway.
Identifiers like vig:BKP57_05650 are KEGG genes, often of other species, which seem to stand in for this genome's matching genes.

- Methylisocitrate <=> Pyruvate + Succinate in the cytosol. (2S,3R)-3-Hydroxybutane-1,2,3-tricarboxylate pyruvate-lyase (EC 4.1.3.30), encoded by vig:BKP57_05650.
- Propionate + ATP <=> Propionyl phosphate + ADP in the cytosol. ATP:propanoate phosphotransferase (EC 2.7.2.1, 2.7.2.15), encoded by achr:C2U31_11105 or bkw:BkAM31D_18805.
- Phosphate + Propionyl-CoA <=> CoA + Propionyl phosphate in the cytosol. PTAALT-RXN (EC 2.3.1.-, 2.3.1.222, 2.3.1.8), encoded by bpf:BpOF4_07210.
- ATP + Propionate => Propionyladenylate + PPi in the cytosol. ATP:propanoate adenyltransferase (EC 6.2.1.1, 6.2.1.17), encoded by bpf:BpOF4_03790.
- CoA + Propionyladenylate <=> AMP + H+ + Propionyl-CoA in the cytosol. Propionyladenylate:Coa Propionyltransferase (EC 6.2.1.1, 6.2.1.17), encoded by bpf:BpOF4_03790.
- CoA + 2-Oxobutyrate <=> Formate + Propionyl-CoA in the cytosol. 2-Oxobutanoate formate lyase (EC 2.3.1.-, 2.3.1.54), encoded by afl:Aflv_2793.
- 2-Hydroxybutyrate + NAD <=> NADH + H+ + 2-Oxobutyrate in the cytosol. 2-Hydroxybutyrate:NAD+ oxidoreductase (EC 1.1.1.27), encoded by bacw:QR42_01695.
- Acetate + Acetoacetyl-CoA <=> Acetyl-CoA + Acetoacetate in the cytosol. Acetoacetyl-CoA:acetate CoA-transferase (EC 2.8.3.-, 2.8.3.8), encoded by bpf:BpOF4_18600 or meku:HUW50_16860.
- Glycerone-phosphate => Phosphate + 2-Oxopropanal in the cytosol. Glycerone-Phosphate Phosphate-Lyase (Methylglyoxal-Forming) (EC 4.2.3.3), encoded by bpf:BpOF4_15570.
- 2-Methylcitrate <=> cis-2-Methylaconitate + H2O in the cytosol. 2-Hydroxybutane-1,2,3-tricarboxylate hydro-lyase (EC 4.2.1.79), encoded by bha:BH3923.

Genes: vig:BKP57_05650, achr:C2U31_11105, bkw:BkAM31D_18805, bpf:BpOF4_07210, bpf:BpOF4_03790, bacw:QR42_01695, afl:Aflv_2793, bpf:BpOF4_18600, meku:HUW50_16860, bpf:BpOF4_15570, bha:BH3923

Subsystem: Propanoate metabolism